Pathway: Efferocytosis - Agrobacterium sp. 13-2099-1-2
KEGG pathway agrz04148
Organism: Agrobacterium sp. 13-2099-1-2 (Prokaryotes > Bacteria > Alphaproteobacteria > Agrobacterium)
Projected from a reference pathway through KEGG orthologs, so not all of it need apply to this organism.
Class: Cellular Processes > Transport and catabolism

Genes:
rocF (A6U84_18680): (GenBank) arginase [K01476; EC 3.5.3.1]
rocF (A6U84_26635): (GenBank) arginase [K01476; EC 3.5.3.1]
odc2 (A6U84_14955): (GenBank) ornithine/lysine decarboxylase [K01581; EC 4.1.1.17]
petA (A6U84_08970): (GenBank) ubiquinol-cytochrome c reductase iron-sulfur subunit [K00411; EC 7.1.1.8]
